# Toluene degradation - Dickeya fangzhongdai ND14b
KEGG pathway ced00623
Organism: Dickeya fangzhongdai ND14b (Prokaryotes > Bacteria > Enterobacteria > Dickeya)
Derived from the reference map by orthology, which does not show that the pathway is active here.
Class: Metabolism > Xenobiotics biodegradation and metabolism

[Reactions]
* 3-Chloro-2-methyldienelactone => 3-Chloro-2-methylmaleylacetate. 3-Chloro-2-methyldienelactone + H2O <=> 3-Chloro-2-methylmaleylacetate (R09220, EC 3.1.1.45). Catalysed by carboxymethylenebutenolidase: LH89_11335.
* 2-Chloro-5-methyl-cis-dienelactone => 2-Chloro-5-methylmaleylacetate. 2-Chloro-5-methyl-cis-dienelactone + H2O <=> 2-Chloro-5-methylmaleylacetate (R09222, EC 3.1.1.45). Catalysed by carboxymethylenebutenolidase: LH89_11335.
